One subsystem of AGORA2 Bacteroides fragilis YCH46, a genome-scale metabolic model of Bacteroides fragilis YCH46, version 2.01: 192 reactions and 6 genes (part 2 of 2).

- M1 Glucuronide + H2O => D-glucuronate + Gemfibrozil M1 (4-Ring Hydroxylated Metabolite) + H+ in the periplasm. M1 Glucuronide beta-glucuronidase  extracellular, periplasmatic, no gene assigned.
- glucuronide-thiomethyl-acetaminophen conjugate + H2O => D-glucuronate + thiomethyl-conjugate-acetaminophen in the periplasm. glucuronide-thiomethyl-acetaminophen conjugate beta-glucuronidase  extracellular, periplasmatic, no gene assigned.
- ATP [cytosol] + H2O [cytosol] + potassium [periplasm] => ADP [cytosol] + H+ [periplasm] + potassium [cytosol] + phosphate [cytosol]. H+/K+ Gastric/Non-Gastric P-ATPase And ABC ATPase, periplasmatic (EC 3.6.3.10, 3.6.3.12), no gene assigned.
- H2O + Hesperetin 3,7-Diglucuronide => D-glucuronate + Hesperetin 3-O-Glucuronide (Aglycone Of Hesperidin) in the periplasm. Hesperetin 3 7-Diglucuronide beta-glucuronidase  extracellular, periplasmatic, no gene assigned.
- H2O + Hesperetin 3-O-Glucuronide (Aglycone Of Hesperidin) => D-glucuronate + Hesperetin in the periplasm. Hesperetin 3-O-Glucuronide (Aglycone Of Hesperidin) beta-glucuronidase  extracellular, periplasmatic, no gene assigned.
- H2O + Hesperetin 3,7-Diglucuronide => D-glucuronate + Hesperetin 7-O-Glucuronide (Aglycone Of Hesperidin) in the periplasm. Hesperetin 3 7-Diglucuronide beta-glucuronidase  extracellular, periplasmatic, no gene assigned.
- H2O + Hesperetin 7-O-Glucuronide (Aglycone Of Hesperidin) => D-glucuronate + Hesperetin in the periplasm. Hesperetin 7-O-Glucuronide (Aglycone Of Hesperidin) beta-glucuronidase  extracellular, periplasmatic, no gene assigned.
- H2O + Hesperetin 3-O-Glucuronide 7-Sulfate => D-glucuronate + H+ + Hesperetin 7-O-Sulfate in the periplasm. Hesperetin 3-O-Glucuronide 7-Sulfate beta-glucuronidase  extracellular, periplasmatic, no gene assigned.
- H2O + Hesperetin 7-O-Glucuronide 3-Sulfate => D-glucuronate + H+ + Hesperetin 3-O-Sulfate in the periplasm. Hesperetin 7-O-Glucuronide 3-Sulfate beta-glucuronidase  extracellular, periplasmatic, no gene assigned.
- H2O + ibuprofen acyl glucuronide => D-glucuronate + H+ + ibuprofen-S in the periplasm. ibuprofen acyl glucuronide beta-glucuronidase  extracellular, periplasmatic, no gene assigned.
- H2O + Indomethacin Glucuronide => D-glucuronate + H+ + Indomethacin in the periplasm. Indomethacin Glucuronide beta-glucuronidase  extracellular, periplasmatic, no gene assigned.
- H2O + Indanyl Glucuronide M1 => D-glucuronate + H+ + Indinavir in the periplasm. Indanyl Glucuronide M1 beta-glucuronidase  extracellular, periplasmatic, no gene assigned.
- H2O + Isosorbide 5-Mononitrate 2-Beta-D-Glucuronide => D-glucuronate + Isosorbide 5-Mononitrate in the periplasm. Isosorbide 5-Mononitrate 2-Beta-D-Glucuronide beta-glucuronidase  extracellular, periplasmatic, no gene assigned.
- 2 H2O + Kestose (2 fru, 1 glc inulin-type fructo-oligosaccharide) => 2 D-Fructose + D-glucose in the periplasm. Beta-2-1 fructan degradation, extracellular, periplasmatic, no gene assigned.
- 4 H2O + Kestopentaose (4 fru, 1 glc inulin-type fructo-oligosaccharide) => 4 D-Fructose + D-glucose in the periplasm. Beta-2-1 fructan degradation, extracellular, periplasmatic, no gene assigned.
- 3 H2O + Kestotetraose (3 fru, 1 glc inulin-type fructo-oligosaccharide) => 3 D-Fructose + D-glucose in the periplasm. Beta-2-1 fructan degradation, extracellular, periplasmatic, no gene assigned.
- H2O + Ketoprofen Glucuronide => D-glucuronate + H+ + Ketoprofen (2-(3-Benzoylphenyl)Propionic Acid) in the periplasm. Ketoprofen Glucuronide beta-glucuronidase  extracellular, periplasmatic, no gene assigned.
- H2O + Losartan-N1-glucuronide => D-glucuronate + H+ + Losartan in the periplasm. Losartan-N1-glucuronide beta-glucuronidase  extracellular, periplasmatic, no gene assigned.
- H2O + Losartan-M4 (glucuronide derivative) => D-glucuronate + H+ + Losartan-E3174/ losartan-M6 in the periplasm. Losartan-M4 (glucuronide derivative) beta-glucuronidase  extracellular, periplasmatic, no gene assigned.
- H2O + Losartan-N2-glucuronide / Losartan-M7 => D-glucuronate + H+ + Losartan in the periplasm. Losartan-N2-glucuronide / Losartan-M7 beta-glucuronidase  extracellular, periplasmatic, no gene assigned.
- H2O + Midazolam-Glucuronide => D-glucuronate + Midazolam in the periplasm. Midazolam-glucuronide beta-glucuronidase  extracellular, periplasmatic, no gene assigned.
- H2O + Midazolam Glucuronide => D-glucuronate + Midazolam in the periplasm. Midazolam Glucuronide beta-glucuronidase  extracellular, periplasmatic, no gene assigned.
- H2O + Misonidazole Glucuronide => D-glucuronate + Misonidazole in the periplasm. Misonidazole Glucuronide beta-glucuronidase  extracellular, periplasmatic, no gene assigned.
- H2O + Morphine 3-Glucuronide => D-glucuronate + H+ + Morphine in the periplasm. Morphine 3-Glucuronide beta-glucuronidase  extracellular, periplasmatic, no gene assigned.
- H2O + Morphine 6-Glucuronide => D-glucuronate + H+ + Morphine in the periplasm. Morphine 6-Glucuronide beta-glucuronidase  extracellular, periplasmatic, no gene assigned.
- H2O + Metronidazole Beta-D-Glucuronide => D-glucuronate + Metronidazole in the periplasm. Metronidazole Beta-D-Glucuronide beta-glucuronidase  extracellular, periplasmatic, no gene assigned.
- 5 H+ + 5 NADPH + Neoprontosil + 2 Ammonium <=> 4 H2O + 5 NADP+ + 3 Sulfanilamide in the cytosol. Neoprontosil Microbiota azo-reduction (NADP), encoded by AzoC_Cp.
- 5 H+ + 5 NADH + Neoprontosil + 2 Ammonium <=> 4 H2O + 5 NAD+ + 3 Sulfanilamide in the cytosol. Neoprontosil Microbiota azo-reduction (NAD), encoded by AzoC_Cp.
- 2 H+ + 2 NADPH + Prontosil <=> 2 NADP+ + Sulfanilamide + 1,2,4-Triaminobenzene in the cytosol. Prontosil Microbiota azo-reduction (NADP), encoded by AzoC_Cp.
- 2 H+ + 2 NADH + Prontosil <=> 2 NAD+ + Sulfanilamide + 1,2,4-Triaminobenzene in the cytosol. Prontosil Microbiota azo-reduction (NAD), encoded by AzoC_Cp.
- H2O + Nisoldipine (M5) Glucuronide => D-glucuronate + H+ + Nisoldipine (M5) in the periplasm. Nisoldipine (M5) Glucuronide beta-glucuronidase  extracellular, periplasmatic, no gene assigned.
- H2O + H+ + Norverapamil Glucuronide => D-glucuronate + Norverapamil in the periplasm. Norverapamil Glucuronide beta-glucuronidase  extracellular, periplasmatic, no gene assigned.
- 3 H+ + 3 NADPH + Nitrazepam, Benzalin, Neozepam <=> 7-Amino Nitrozepam + 2 H2O + 3 NADP+ in the cytosol. Nitrazepam Microbiota nitroreduction, encoded by 295405.11.3044.peg or 295405.11.3351.peg or 295405.11.664.peg.
- N-Hydroxylated Phenacetin Glucuronide + H2O => N-Hydroxylated Phenacetin + D-glucuronate in the periplasm. N-Hydroxylated Phenacetin Glucuronide beta-glucuronidase  extracellular, periplasmatic, no gene assigned.
- H2O + O-Desmethylepigalantamine Glucuronide => D-glucuronate + O-Desmethylepigalantamine in the periplasm. O-Desmethylepigalantamine Glucuronide beta-glucuronidase  extracellular, periplasmatic, no gene assigned.
- H2O + O-Desmethylgalantamine Glucuronide => D-glucuronate + O-Desmethylgalantamine in the periplasm. O-Desmethylgalantamine Glucuronide beta-glucuronidase  extracellular, periplasmatic, no gene assigned.
- H2O + Etravarine Monohydroxylated Glucuronide (M7) => D-glucuronate + H+ + Etravarine Monohydroxylated (M1, M2, M3) in the periplasm. Etravarine Monohydroxylated Glucuronide (M7) beta-glucuronidase  extracellular, periplasmatic, no gene assigned.
- H2O + Phenobarbital O-Glucuronide => D-glucuronate + P-Hydroxyphenobarbital in the periplasm. Phenobarbital O-Glucuronide beta-glucuronidase  extracellular, periplasmatic, no gene assigned.
- H2O + 3-(3-Hydroxyphenyl)Propionate Glucuronide => D-glucuronate + p-hydroxyphenylpropionic acid in the periplasm. 3-(3-hydroxyphenyl)propionate glucuronide beta-glucuronidase  extracellular, periplasmatic, no gene assigned.
- H2O + Phenacetin Glucuronide => N-Hydroxylated Phenacetin + D-glucuronate in the periplasm. Phenacetin Glucuronide beta-glucuronidase  extracellular, periplasmatic, no gene assigned.
- H2O + Probenecid Acyl Beta-D-Glucuronide => D-glucuronate + H+ + Probenecid in the periplasm. Probenecid Acyl Beta-D-Glucuronide beta-glucuronidase  extracellular, periplasmatic, no gene assigned.
- H2O + Prontosil Glucuronide => D-glucuronate + Prontosil in the periplasm. Prontosil Glucuronide beta-glucuronidase  extracellular, periplasmatic, no gene assigned.
- H2O + Propranolol Glucuronide => D-glucuronate + Propranolol in the periplasm. Propranolol Glucuronide beta-glucuronidase  extracellular, periplasmatic, no gene assigned.
- H2O + Paroxetine Mii Glucuronide => D-glucuronate + H+ + Paroxetine Mii in the periplasm. Paroxetine Mii Glucuronide beta-glucuronidase  extracellular, periplasmatic, no gene assigned.
- H2O + Paroxetine Mi Glucuronide => D-glucuronate + H+ + Paroxetine Mi in the periplasm. Paroxetine Mi Glucuronide beta-glucuronidase  extracellular, periplasmatic, no gene assigned.
- 2 H2O + pitavastatin-glucuronide => 2 D-glucuronate + 2 H+ + pitavastatin in the periplasm. pitavastatin-glucuronide beta-glucuronidase  extracellular, periplasmatic, no gene assigned.
- H2O + pravastatin glucuronide => D-glucuronate + pravastatin in the periplasm. pravastatin glucuronide beta-glucuronidase  extracellular, periplasmatic, no gene assigned.
- 2 Brivudine + O2 + 2 phosphate => 2 (E)-5-(2-Bromovinyl)Uracil + 2 alpha-D-Ribose 1-phosphate in the cytosol. Pyrimidine-Nucleoside Phosphorylase (Brivudine), encoded by 295405.11.1162_17.peg.
- phosphate + Sorivudine => (E)-5-(2-Bromovinyl)Uracil + alpha-D-Ribose 1-phosphate in the cytosol. Pyrimidine-Nucleoside Phosphorylase (Sorivudine), encoded by 295405.11.1162_17.peg.
- H2O + Lactam N-Glucuronide Of R406 => D-glucuronate + H+ + R406 in the periplasm. Lactam N-Glucuronide Of R406 beta-glucuronidase  extracellular, periplasmatic, no gene assigned.
- H2O + Glucuronide R529 => D-glucuronate + H+ + R529 in the periplasm. Glucuronide R529 beta-glucuronidase  extracellular, periplasmatic, no gene assigned.
- H2O + regorafenib-N-ß-glucuronide => D-glucuronate + H+ + Regorafenib in the periplasm. Regorafenib-glucuronide beta-glucuronidase  extracellular, periplasmatic, no gene assigned.
- H2O + Repaglinide Acyl-Beta-D-Glucuronide => D-glucuronate + H+ + Repaglinide in the periplasm. Repaglinide Acyl-Beta-D-Glucuronide beta-glucuronidase  extracellular, periplasmatic, no gene assigned.
- H2O + SKF 104557 Carbamyl Glucuronide => CO2 + D-glucuronate + H+ + SKF 104557 (N-Despropyl Ropinirole) in the periplasm. SKF 104557 Carbamyl Glucuronide beta-glucuronidase  extracellular, periplasmatic, no gene assigned.
- H2O + SKF 96990 Glucuronide => D-glucuronate + SKF 96990 in the periplasm. SKF 96990 Glucuronide beta-glucuronidase  extracellular, periplasmatic, no gene assigned.
- H2O + SKF 89124 Glucuronide => D-glucuronate + Hydroxy Ropinirole in the periplasm. SKF 89124 Glucuronide beta-glucuronidase  extracellular, periplasmatic, no gene assigned.
- 2 H2O + rosuvastatin-glucuronide => 2 D-glucuronate + 2 H+ + rosuvastatin in the periplasm. rosuvastatin-glucuronide beta-glucuronidase  extracellular, periplasmatic, no gene assigned.
- R-6-Hydroxywarfarin Glucuronate + H2O => R-6-Hydroxywarfarin + D-glucuronate + 2 H+ in the periplasm. R-6-Hydroxywarfarin Glucuronate beta-glucuronidase  extracellular, periplasmatic, no gene assigned.
- R-7-Hydroxy Warfarin Glucuronate + H2O => R-7-Hydroxywarfarin + D-glucuronate + 2 H+ in the periplasm. R-7-Hydroxy Warfarin Glucuronate beta-glucuronidase  extracellular, periplasmatic, no gene assigned.
- R-8-Hydroxywarfarin Glucuronate + H2O => R-8-Hydroxywarfarin + D-glucuronate + 2 H+ in the periplasm. R-8-Hydroxywarfarin Glucuronate beta-glucuronidase  extracellular, periplasmatic, no gene assigned.
- H2O + SCH 488128 => Ezetimibe + D-glucuronate in the periplasm. SCH 488128 beta-glucuronidase  extracellular, periplasmatic, no gene assigned.
- H2O + SCH 57871 Glucuronide => D-glucuronate + SCH 57871 in the periplasm. SCH 57871 Glucuronide beta-glucuronidase  extracellular, periplasmatic, no gene assigned.
- H2O + Nw 1689 Acyl Glucuronide => D-glucuronate + H+ + Nw 1689 (N-Dealkylated Safinamide) in the periplasm. Nw 1689 Acyl Glucuronide beta-glucuronidase  extracellular, periplasmatic, no gene assigned.
- H2O + Sulfathiazole Glucuronide => D-glucuronate + Sulfathiazole in the periplasm. Sulfathiazole Glucuronide beta-glucuronidase  extracellular, periplasmatic, no gene assigned.
- H2O + simvastatin-acyl-glucuronide => D-glucuronate + H+ + simvastatin dihydroxy acid form in the periplasm. simvastatin-acyl-glucuronide beta-glucuronidase  extracellular, periplasmatic, no gene assigned.
- H2O + 2-Sulfamoylacetylphenol Glucuronide => D-glucuronate + H+ + 2-Sulfamoylacetylphenol in the periplasm. 2-Sulfamoylacetylphenol Glucuronide beta-glucuronidase  extracellular, periplasmatic, no gene assigned.
- H2O + SN38 glucuronide => D-glucuronate + H+ + SN-38 in the periplasm. SN38 glucuronide beta-glucuronidase  extracellular, periplasmatic, no gene assigned.
- H2O + Sulfinpyrazone Glucuronide => D-glucuronate + Sulfinpyrazone in the periplasm. Sulfinpyrazone Glucuronide beta-glucuronidase  extracellular, periplasmatic, no gene assigned.
- H2O + Sulfinpyrazone Sulfone Glucuronide => D-glucuronate + Sulfinpyrazone Sulfone in the periplasm. Sulfinpyrazone Sulfone Glucuronide beta-glucuronidase  extracellular, periplasmatic, no gene assigned.
- H2O + Sitagliptin M3 (Ether Glucuronide Conjugate Of A Hydroxylated Derivative) => D-glucuronate + Sitagliptin in the periplasm. Sitagliptin M3 (Ether Glucuronide Conjugate Of A Hydroxylated Derivative) beta-glucuronidase  extracellular, periplasmatic, no gene assigned.
- H2O + H+ + Sitagliptin M4 (N-Carbomyl Glucuronide Conjugate) => CO2 + D-glucuronate + Sitagliptin in the periplasm. Sitagliptin M4 (N-Carbomyl Glucuronide Conjugate) beta-glucuronidase  extracellular, periplasmatic, no gene assigned.
- S-4-Hydroxywarfarin Glucuronate + H2O => S-4-Hydroxywarfarin + D-glucuronate + 2 H+ in the periplasm. S-4-Hydroxywarfarin Glucuronate beta-glucuronidase  extracellular, periplasmatic, no gene assigned.
- S-6-Hydroxywarfarin Glucuronate + H2O => S-6-Hydroxywarfarin + D-glucuronate + 2 H+ in the periplasm. S-6-Hydroxywarfarin Glucuronate beta-glucuronidase  extracellular, periplasmatic, no gene assigned.
- H2O + N-(2-Methyl-3-Chlorophenyl)-Anthranilic Acid => D-glucuronate + H+ + Tolfenamic Acid in the periplasm. N-(2-Methyl-3-Chlorophenyl)-Anthranilic Acid beta-glucuronidase  extracellular, periplasmatic, no gene assigned.
- H2O + Troglitazone Glucuronide => D-glucuronate + Troglitazone in the periplasm. Troglitazone Glucuronide beta-glucuronidase  extracellular, periplasmatic, no gene assigned.
- H2O + N-(2-Hydroxymethyl-3-Chlorophenyl)-Anthranilic Acid => D-glucuronate + H+ + Tolfenamic Acid 2 in the periplasm. N-(2-Hydroxymethyl-3-Chlorophenyl)-Anthranilic Acid beta-glucuronidase  extracellular, periplasmatic, no gene assigned.
- H2O + N-(2-Hydroxymethyl-3-Chloro-4-Hydroxyphenyl)-Anthranilic Acid => D-glucuronate + H+ + Tolfenamic Acid 2A in the periplasm. N-(2-Hydroxymethyl-3-Chloro-4-Hydroxyphenyl)-Anthranilic Acid beta-glucuronidase  extracellular, periplasmatic, no gene assigned.
- H2O + N-(2-Formyl-3-Chlorophenyl) Anthranilic Acid => D-glucuronate + H+ + Tolfenamic Acid 3 in the periplasm. N-(2-Formyl-3-Chlorophenyl) Anthranilic Acid beta-glucuronidase  extracellular, periplasmatic, no gene assigned.
- H2O + Tolfenamic Acid M4A => D-glucuronate + H+ + Tolfenamic Acid 1A in the periplasm. Tolfenamic Acid M4A beta-glucuronidase  extracellular, periplasmatic, no gene assigned.
- H2O + N-(2-Methyl-3- Chloro-4-Hydroxyphenyl)-Anthranilic Acid => D-glucuronate + H+ + Tolfenamic Acid 1A in the periplasm. N-(2-Methyl-3- Chloro-4-Hydroxyphenyl)-Anthranilic Acid beta-glucuronidase  extracellular, periplasmatic, no gene assigned.
- H2O + Tolfenamic Acid M5A => D-glucuronate + Tolfenamic Acid 1B in the periplasm. Tolfenamic Acid M5A beta-glucuronidase  extracellular, periplasmatic, no gene assigned.
- H2O + Tolfenamic Acid M5B => D-glucuronate + N-(2-Methyl-3-Chloro-5-Hydroxyphenyl)-Anthranilic Acid in the periplasm. Tolfenamic Acid M5B beta-glucuronidase  extracellular, periplasmatic, no gene assigned.
- H2O + N-(2-Methyl-3-Chloro-5-Hydroxyphenyl)-Anthranilic Acid => D-glucuronate + H+ + Tolfenamic Acid 1B in the periplasm. N-(2-Methyl-3-Chloro-5-Hydroxyphenyl)-Anthranilic Acid beta-glucuronidase  extracellular, periplasmatic, no gene assigned.
- H2O + N-(2-Carboxy-3-Chlorophenyl)-Anthranilic Acid => D-glucuronate + H+ + Tolfenamic Acid 4 in the periplasm. N-(2-Carboxy-3-Chlorophenyl)-Anthranilic Acid beta-glucuronidase  extracellular, periplasmatic, no gene assigned.
- H2O + N-(2-Methyl-3-Chloro-4-Metoxyphenyl)-Anthranilic Acid => D-glucuronate + H+ + Tolfenamic Acid 1X in the periplasm. N-(2-Methyl-3-Chloro-4-Metoxyphenyl)-Anthranilic Acid beta-glucuronidase  extracellular, periplasmatic, no gene assigned.
- H2O + Telmisartan Glucuronide => D-glucuronate + H+ + Telmisartan in the periplasm. Telmisartan Glucuronide beta-glucuronidase  extracellular, periplasmatic, no gene assigned.
- H2O + Tolcapone N-Acetyl Amino Glucuronide => D-glucuronate + Tolcapone N-Acetyl Amino Metabolite in the periplasm. Tolcapone N-Acetyl Amino Glucuronide beta-glucuronidase  extracellular, periplasmatic, no gene assigned.
- H2O + Tolcapone Amine Glucuronide => D-glucuronate + Tolcapone Amine Derivative in the periplasm. Tolcapone Amine Glucuronide beta-glucuronidase  extracellular, periplasmatic, no gene assigned.
- H2O + Tolcapone 3-Beta-D-Glucuronide => D-glucuronate + Tolcapone in the periplasm. Tolcapone 3-Beta-D-Glucuronide beta-glucuronidase  extracellular, periplasmatic, no gene assigned.
- H2O + Tempol 1-O-Glucuronide And 4-O-Glucoside => D-glucuronate + H+ + Tempol 4-O-Glucoside in the periplasm. Tempol 1-O-Glucuronide And 4-O-Glucoside beta-glucuronidase  extracellular, periplasmatic, no gene assigned.
- H2O + Tempol 4-O-Glucuronide => D-glucuronate + H+ + Tempol Hydroxylamine in the periplasm. Tempol 4-O-Glucuronide beta-glucuronidase  extracellular, periplasmatic, no gene assigned.
- H2O + thiomethyl-sulphoxide-acetaminophen-glucuronide => D-glucuronate + thiomethyl-sulphoxide-conjugate-acetaminophen in the periplasm. thiomethyl-sulphoxide-acetaminophen-glucuronide beta-glucuronidase  extracellular, periplasmatic, no gene assigned.
- 2 S-Adenosyl-L-homocysteine [cytosol] + Eltrombopag M3 (Glucuronide Conjugate) [periplasm] + 4 H+ [cytosol] + 2 NADH [cytosol] => 2 S-Adenosyl-L-methionine [cytosol] + D-glucuronate [periplasm] + 2 NAD+ [cytosol] + Sb-611855 (Intermediate Of M3) [periplasm]. Eltrombopag M3 (Glucuronide Conjugate) beta-glucuronidase  extracellular, periplasmatic, no gene assigned.
- S-Adenosyl-L-methionine [cytosol] + glucuronide-conjugate of 3-methoxy-acetaminophen [periplasm] + H2O [periplasm] => 3-methoxy-acetaminophen [periplasm] + S-Adenosyl-L-homocysteine [cytosol] + D-glucuronate [periplasm] + H+ [periplasm]. glucuronide-conjugate of 3-methoxy-acetaminophen beta-glucuronidase  extracellular, periplasmatic, no gene assigned.

Subsystem: Drug metabolism